RNA degradation - Arthrobacter sp. Hiyo8
KEGG pathway arh03018
Organism: Arthrobacter sp. Hiyo8 (Prokaryotes > Bacteria > Actinomycetota > Arthrobacter)
The steps and any description are KEGG's general ones. This genome's genes are matched to them by orthology.
Class: Genetic Information Processing > Folding, sorting and degradation

The correct processing, quality control and turnover of cellular RNA molecules are critical to many aspects in the expression of genetic information. In eukaryotes, two major pathways of mRNA decay exist and both pathways are initiated by poly(A) shortening of the mRNA. In the 5' to 3' pathway, this is followed by decapping which then permits the 5' to 3' exonucleolytic degradation of transcripts. In the 3' to 5' pathway, the exosome, a large multisubunit complex, plays a key role. The exosome exists in archaeal cells, too. In bacteria, endoribonuclease E, a key enzyme involved in RNA decay and processing, organizes a protein complex called degradosome. RNase E or R interacts with the phosphate-dependent exoribonuclease polynucleotide phosphorylase, DEAD-box helicases, and additional factors in the RNA-degrading complex.

Genes
* AHiyo8_60570: ribonuclease G [K08300; EC 3.1.26.12]
* AHiyo8_13900: polyribonucleotide nucleotidyltransferase [K00962; EC 2.7.7.8]
* AHiyo8_48960: ATP-dependent RNA helicase DeaD [K05592; EC 5.6.2.7]
* AHiyo8_26650: ATP-dependent DNA helicase RecQ [K03654; EC 5.6.2.4]
* AHiyo8_56440: transcription termination factor Rho [K03628]
* AHiyo8_56450: transcription termination factor Rho [K03628]
* AHiyo8_13650: putative ribonuclease J Rv2752c [K12574; EC 3.1.-.-]
* AHiyo8_40650: chaperone protein DnaK [K04043]
* AHiyo8_22990: 60 kDa chaperonin 1 [K04077; EC 5.6.1.7]
* AHiyo8_50160: polyphosphate kinase [K00937; EC 2.7.4.1]
* AHiyo8_35120: CCA-adding enzyme [K00974; EC 2.7.7.72, 3.1.3.-, 3.1.4.-]
